One subsystem of Path2Models BMID000000141593, a genome-scale metabolic model of Borrelia duttonii (strain Ly): 4 reactions and 4 genes.
The model assigns no subsystems; reactions are grouped by the KEGG pathway of their KEGG reaction, so a group may be only a fragment of its pathway. Arrows are two-way because the pipeline did not curate directions.

reaction | equation | compartment | EC | gene rule | PMID
Acetyl-CoA:acetyl-CoA C-acetyltransferase | CoA + acetoacetyl-CoA(4-) <-> 2 acetyl-CoA(4-) | intracellular | 2.3.1.16, 2.3.1.9 | BDU_112 | -
ATP:propanoate phosphotransferase | ATP + propionate <-> propanoyl phosphate + ADP | intracellular | 2.7.2.1, 2.7.2.15 | BDU_626 | -
propanoyl-CoA:phosphate propanoyltransferase | CoA + propanoyl phosphate <-> propionyl-CoA(4-) + phosphate | intracellular | 2.3.1.8, 2.3.1.n10 | BDU_590 | -
2-Hydroxybutyrate:NAD+ oxidoreductase | H(+) + NADH(2-) + 2-oxobutanoate <-> 2-hydroxybutyrate + NAD(+) | intracellular | 1.1.1.27 | BDU_90 | -

Genes: BDU_112, BDU_590, BDU_626, BDU_90

Subsystem: Propanoate metabolism